One subsystem of AGORA 1.03 Streptococcus mutans ATCC 25175, a genome-scale metabolic model of Streptococcus mutans ATCC 25175: 3 reactions and 4 genes.

1. 6, 7-Dihydropteridine Reductase, EC 1.5.1.34
   6,7-dihydrobiopterin + H+ + NADH => NAD+ + 5,6,7,8-tetrahydrobiopterin  (cytosol)
   Genes: g.31498.CDS.1915 or g.31498.CDS.858 or g.31498.CDS.1441

2. GTP Cyclohydrolase I, EC 3.5.4.16
   GTP + H2O => 7,8-dihydroneopterin 3-triphosphate(4-) + Formate + H+  (cytosol)
   Genes: 1257041.3.peg.871

3. NADPH:6, 7-Dihydropteridine Oxidoreductase Ec:1.5.1.34
   6,7-dihydrobiopterin + H+ + NADPH => NADP+ + 5,6,7,8-tetrahydrobiopterin  (cytosol)
   Genes: g.31498.CDS.1441 or g.31498.CDS.858 or g.31498.CDS.1915

Subsystem: Tetrahydrobiopterin metabolism